Nitrogen metabolism in Paraprevotella xylaniphila (metagenomic species pangenome msp_0097)
Subsystem of Gut microbiome atlas model msp_0097, a genome-scale metabolic model of Paraprevotella xylaniphila (metagenomic species pangenome msp_0097). It holds 5 reactions.
The model file names no subsystems; reactions are grouped by the subsystem or pathway that their identifiers have in BiGG, VMH, KEGG or MetaCyc, so a group may be only a fragment of its pathway.

1. Carbonic acid hydro-lyase (rxn00102), EC 4.2.1.1
   H+ + H2CO3 <=> H2O + CO2  (cytosol)

2. Ammonia:(acceptor) oxidoreductase (rxn00109), EC 1.7.1.10, 1.7.99.1
   NADH + 2 H+ + Hydroxylamine => H2O + NAD + NH3  (cytosol)

3. Nitrile aminohydrolase (rxn00388), EC 3.5.5.1, 3.5.5.2, 3.5.5.5, 3.5.5.7
   2 H2O + R-CN <=> NH3 + Carboxylic acid  (cytosol)

4. ATP:carbamate phosphotransferase (rxn01016), EC 2.7.2.2
   ADP + Carbamoylphosphate => ATP + H+ + Carbamate  (cytosol)

5. ethylnitronate:oxygen 2-oxidoreductase (nitrite-forming) (rxn14250), EC 1.13.12.16
   O2 + FMNH2 + Ethylnitronate => H2O + FMN + Acetaldehyde + Nitrite  (cytosol)